threo-tetrahydrobiopterin biosynthesis in Roseicyclus elongatus
Subsystem of Roseibacterium-elongatum (paromita98/RECONSTRUCTION-OF-GENOME-SCALE-METABOLIC-MODEL), a genome-scale metabolic model of Roseicyclus elongatus. It holds 5 reactions and 1 gene.

- H2O + GTP => 2 H+ + Formate + 7,8-Dihydroneopterin 3'-triphosphate in the cytosol. GTP 7,8-8,9-dihydrolase (EC 3.5.4.16), encoded by NZ_CP004372_1_3192279_3191326.
- H2O + Formamidopyrimidine nucleoside triphosphate <=> H+ + Formate + 2,5-Diaminopyrimidine nucleoside triphosphate in the cytosol. formamidopyrimidine nucleoside triphosphate amidohydrolase (EC 3.5.4.16), encoded by NZ_CP004372_1_3192279_3191326.
- 2,5-Diaminopyrimidine nucleoside triphosphate <=> 2,5-Diamino-6-(5'-triphosphoryl-3',4'-trihydroxy-2'-oxopentyl)- amino-4-oxopyrimidine in the cytosol. 2,5-Diaminopyrimidine nucleoside triphosphate mutase (EC 3.5.4.16), encoded by NZ_CP004372_1_3192279_3191326.
- 2,5-Diamino-6-(5'-triphosphoryl-3',4'-trihydroxy-2'-oxopentyl)- amino-4-oxopyrimidine => H2O + 7,8-Dihydroneopterin 3'-triphosphate in the cytosol. 2-Amino-4-hydroxy-6-(erythro-1,2,3-trihydroxypropyl) dihydropteridine triphosphate hydrolase (EC 3.5.4.16), encoded by NZ_CP004372_1_3192279_3191326.
- H2O + GTP => H+ + Formamidopyrimidine nucleoside triphosphate in the cytosol. GTP 8,9-hydrolase (EC 3.5.4.16), encoded by NZ_CP004372_1_3192279_3191326.